One subsystem of B_producta (DriesClose/Validation-PaRMMoSaHN), a genome-scale metabolic model of an organism or community that the file does not name: 5 reactions and 4 genes.

1. lysine racemase, EC 5.1.1.10, 5.1.1.5
   L-Lysine <=> D-Lysine  (cytosol)
   Genes: OCPOBL_08440

2. L-2-Aminoadipate-6-semialdehyde:NAD(P)+ 6-oxidoreductase, EC 1.2.1.31
   PPi + alpha-Aminoadipoyl-C6-AMP => ATP + L-2-Aminoadipate  (cytosol)
   Genes: OCPOBL_06040

3. L-2-Aminoadipate:2-oxoglutarate aminotransferase, EC 2.6.1.39
   2-Oxoglutarate + L-2-Aminoadipate <=> L-Glutamate + 2-Oxoadipate  (cytosol)
   Genes: OCPOBL_06620 or OCPOBL_06625

4. L-2-Aminoadipate-6-semialdehyde:NAD+ 6-oxidoreductase, EC 1.2.1.31
   H2O + NAD + 2-Aminoadipate 6-semialdehyde <=> 2 H+ + NADH + L-2-Aminoadipate  (cytosol)
   Genes: OCPOBL_06040

5. L-2-Aminoadipate-6-semialdehyde:NADP+ 6-oxidoreductase, EC 1.2.1.31
   H2O + NADP + 2-Aminoadipate 6-semialdehyde <=> 2 H+ + NADPH + L-2-Aminoadipate  (cytosol)
   Genes: OCPOBL_06040

Subsystem: L-lysine degradation V